One subsystem of NT5008 (franciscozorrilla/melanie_screen_GEMs), a genome-scale metabolic model of an organism or community that the file does not name: 13 reactions and 16 genes.
The model file names no subsystems; reactions are grouped by the subsystem or pathway that their identifiers have in BiGG, VMH, KEGG or MetaCyc, so a group may be only a fragment of its pathway.

1. Aspartate kinase, EC 2.7.2.4
   L-Aspartate + ATP <=> 4-Phospho-L-aspartate + ADP  (cytosol)
   Genes: NZ_AAXG02000045_1_53

2. L-allo-threonine dehydrogenase, EC 1.1.1.381
   L-Allo-threonine + NADP+ <=> L-2-Amino-3-oxobutanoate + H+ + NADPH  (cytosol)

3. Homoserine dehydrogenase (NADPH), EC 1.1.1.3
   L-Homoserine + NADP+ <=> L-Aspartate 4-semialdehyde + H+ + NADPH  (cytosol)
   Genes: NZ_AAXG02000045_1_54

4. Dihydrodipicolinate synthase
   L-Aspartate 4-semialdehyde + Pyruvate => 2,3-Dihydrodipicolinate + H+ + 2 H2O  (cytosol)
   Genes: NZ_AAXG02000012_1_178

5. Dihydrodipicolinate reductase (NADPH), EC 1.3.1.26
   2,3-Dihydrodipicolinate + H+ + NADPH => NADP+ + 2,3,4,5-Tetrahydrodipicolinate  (cytosol)
   Genes: NZ_AAXG02000012_1_179

6. Tetrahydrodipicolinate succinylase, EC 2.3.1.117
   H2O + Succinyl-CoA + 2,3,4,5-Tetrahydrodipicolinate => CoA + N-Succinyl-2-L-amino-6-oxoheptanedioate  (cytosol)
   Genes: NZ_AAXG02000010_1_272

7. Succinyldiaminopimelate transaminase, EC 2.6.1.17
   2-Oxoglutarate + N-Succinyl-LL-2,6-diaminoheptanedioate <=> L-Glutamate + N-Succinyl-2-L-amino-6-oxoheptanedioate  (cytosol)
   Genes: NZ_AAXG02000042_1_66 or NZ_AAXG02000055_1_25

8. Homoserine kinase, EC 2.7.1.39
   ATP + L-Homoserine => ADP + H+ + O-Phospho-L-homoserine  (cytosol)

9. Threonine synthase, EC 4.2.3.1
   H2O + O-Phospho-L-homoserine => Phosphate + L-Threonine  (cytosol)
   Genes: NZ_AAXG02000004_1_22 or NZ_AAXG02000012_1_44 or NZ_AAXG02000034_1_62

10. Succinyl-diaminopimelate desuccinylase, EC 3.5.1.18
   H2O + N-Succinyl-LL-2,6-diaminoheptanedioate => LL-2,6-Diaminoheptanedioate + Succinate  (cytosol)
   Genes: NZ_AAXG02000001_1_25 or NZ_AAXG02000010_1_60

11. Diaminopimelate epimerase, EC 5.1.1.7
   LL-2,6-Diaminoheptanedioate <=> Meso-2,6-Diaminoheptanedioate  (cytosol)
   Genes: NZ_AAXG02000032_1_226

12. Diaminopimelate decarboxylase, EC 4.1.1.20
   Meso-2,6-Diaminoheptanedioate + H+ => CO2 + L-Lysine  (cytosol)
   Genes: NZ_AAXG02000047_1_145

13. Lysine decarboxylase, EC 4.1.1.18
   H+ + L-Lysine => 1,5-Diaminopentane + CO2  (cytosol)
   Genes: NZ_AAXG02000004_1_59 or NZ_AAXG02000012_1_94

Genes: NZ_AAXG02000045_1_53, NZ_AAXG02000047_1_145, NZ_AAXG02000032_1_226, NZ_AAXG02000012_1_179, NZ_AAXG02000012_1_178, NZ_AAXG02000045_1_54, NZ_AAXG02000004_1_59, NZ_AAXG02000012_1_94, NZ_AAXG02000001_1_25, NZ_AAXG02000010_1_60, NZ_AAXG02000042_1_66, NZ_AAXG02000055_1_25, NZ_AAXG02000010_1_272, NZ_AAXG02000004_1_22, NZ_AAXG02000012_1_44, NZ_AAXG02000034_1_62

Subsystem: Threonine and Lysine Metabolism